A KEGG organism pathway
Organism: Klebsiella pneumoniae subsp. pneumoniae KPNIH29 (Prokaryotes > Bacteria > Enterobacteria > Klebsiella)
Projected from a reference pathway through KEGG orthologs, so not all of it need apply to this organism.

[Reaction sequence 1]
Step 1: Phosphoenolpyruvate + CO2 => Oxaloacetate. Orthophosphate + Oxaloacetate <=> H2O + Phosphoenolpyruvate + CO2 (R00345, EC 4.1.1.31). Catalysed by phosphoenolpyruvate carboxylase: KPNIH29_00475.
Step 2: Oxaloacetate => (S)-Malate. (S)-Malate + NAD+ <=> Oxaloacetate + NADH + H+ (R00342, EC 1.1.1.37). Catalysed by malate dehydrogenase: KPNIH29_23725.

[Reaction sequence 2 (genes listed for only part of it)]
Step 1: CO2 + D-Ribulose 1,5-bisphosphate => 3-Phospho-D-glycerate. Reaction R00024. No gene is listed for this step.
Step 2: 3-Phospho-D-glycerate => 3-Phospho-D-glyceroyl phosphate. ATP + 3-Phospho-D-glycerate <=> ADP + 3-Phospho-D-glyceroyl phosphate (R01512, EC 2.7.2.3). Catalysed by phosphoglycerate kinase: KPNIH29_22260.
Step 3: 3-Phospho-D-glyceroyl phosphate => D-Glyceraldehyde 3-phosphate. D-Glyceraldehyde 3-phosphate + Orthophosphate + NAD+ <=> 3-Phospho-D-glyceroyl phosphate + NADH + H+ (R01061, EC 1.2.1.12). Catalysed by glyceraldehyde 3-phosphate dehydrogenase (phosphorylating): KPNIH29_10690, KPNIH29_11950, KPNIH29_13335.
Step 4: D-Glyceraldehyde 3-phosphate <=> Glycerone phosphate (R01015, EC 5.3.1.1). Catalysed by triosephosphate isomerase (TIM): KPNIH29_25600.
Step 5: D-Glyceraldehyde 3-phosphate + Glycerone phosphate => D-Fructose 1,6-bisphosphate. D-Fructose 1,6-bisphosphate <=> Glycerone phosphate + D-Glyceraldehyde 3-phosphate (R01068, EC 4.1.2.13). Catalysed by fructose-bisphosphate aldolase, class II: KPNIH29_05655, KPNIH29_22255; fructose-bisphosphate aldolase, class I: KPNIH29_18010.
Step 6: D-Fructose 1,6-bisphosphate => D-Fructose 6-phosphate. D-Fructose 1,6-bisphosphate + H2O <=> D-Fructose 6-phosphate + Orthophosphate (R00762, EC 3.1.3.11). Catalysed by fructose-1,6-bisphosphatase II: KPNIH29_25580; fructose-1,6-bisphosphatase I: KPNIH29_02525.
Step 7: D-Fructose 6-phosphate + D-Glyceraldehyde 3-phosphate <=> D-Erythrose 4-phosphate + D-Xylulose 5-phosphate (R01067, EC 2.2.1.1). Catalysed by transketolase: KPNIH29_07300, KPNIH29_07305, KPNIH29_08515, KPNIH29_08520, KPNIH29_10030, KPNIH29_19360, KPNIH29_22270.
Step 8: D-Erythrose 4-phosphate + Glycerone phosphate => Sedoheptulose 1,7-bisphosphate. Sedoheptulose 1,7-bisphosphate <=> Glycerone phosphate + D-Erythrose 4-phosphate (R01829, EC 4.1.2.13). Catalysed by fructose-bisphosphate aldolase, class II: KPNIH29_05655, KPNIH29_22255; fructose-bisphosphate aldolase, class I: KPNIH29_18010.
Step 9: From the product of step 7: D-Erythrose 4-phosphate + D-Fructose 6-phosphate => Sedoheptulose 7-phosphate + D-Glyceraldehyde 3-phosphate. Sedoheptulose 7-phosphate + D-Glyceraldehyde 3-phosphate <=> D-Erythrose 4-phosphate + D-Fructose 6-phosphate (R08575, EC 2.2.1.2). Catalysed by transaldolase: KPNIH29_03890, KPNIH29_10025, KPNIH29_19355.
Step 10: From the product of step 8: Sedoheptulose 1,7-bisphosphate => Sedoheptulose 7-phosphate. Reaction R01845. No gene is listed for this step.
Step 11: Sedoheptulose 7-phosphate + D-Glyceraldehyde 3-phosphate <=> D-Ribose 5-phosphate + D-Xylulose 5-phosphate (R01641, EC 2.2.1.1). Catalysed by transketolase: KPNIH29_07300, KPNIH29_07305, KPNIH29_08515, KPNIH29_08520, KPNIH29_10030, KPNIH29_19360, KPNIH29_22270.
Step 12: D-Ribose 5-phosphate <=> D-Ribulose 5-phosphate (R01056, EC 5.3.1.6). Catalysed by ribose 5-phosphate isomerase A: KPNIH29_22225; ribose 5-phosphate isomerase B: KPNIH29_10020.
Step 13: From the product of step 11: D-Xylulose 5-phosphate => D-Ribulose 5-phosphate. D-Ribulose 5-phosphate <=> D-Xylulose 5-phosphate (R01529, EC 5.1.3.1). Catalysed by ribulose-phosphate 3-epimerase: KPNIH29_24305.
Step 14: D-Ribulose 5-phosphate => D-Ribulose 1,5-bisphosphate. ATP + D-Ribulose 5-phosphate <=> ADP + D-Ribulose 1,5-bisphosphate (R01523, EC 2.7.1.19). Catalysed by phosphoribulokinase: KPNIH29_24220.

[Further reactions]
  Oxaloacetate => Phosphoenolpyruvate. ATP + Oxaloacetate <=> ADP + Phosphoenolpyruvate + CO2 (R00341, EC 4.1.1.49). Catalysed by phosphoenolpyruvate carboxykinase (ATP): KPNIH29_16375, KPNIH29_24385.
  (S)-Malate <=> Pyruvate + CO2. (S)-Malate + NADP+ <=> Pyruvate + CO2 + NADPH + H+ (R00216, EC 1.1.1.40). Catalysed by malate dehydrogenase (oxaloacetate-decarboxylating)(NADP+): KPNIH29_19350.

[Compounds on the reference map, across all species]
H2O; CO2; Pyruvate; Oxaloacetate; L-Alanine; L-Aspartate; Phosphoenolpyruvate; D-Fructose 6-phosphate; Glycerone phosphate; D-Ribose 5-phosphate; D-Glyceraldehyde 3-phosphate; (S)-Malate; 3-Phospho-D-glycerate; D-Ribulose 5-phosphate; D-Xylulose 5-phosphate; 3-Phospho-D-glyceroyl phosphate; D-Erythrose 4-phosphate; D-Fructose 1,6-bisphosphate; Sedoheptulose 1,7-bisphosphate; D-Ribulose 1,5-bisphosphate; Sedoheptulose 7-phosphate

This pathway is Carbon fixation in photosynthetic organisms - Klebsiella pneumoniae subsp. pneumoniae KPNIH29.
KEGG pathway kpv00710
Class: Metabolism > Energy metabolism

[Modules complete in this genome]
  CAM (Crassulacean acid metabolism), dark (M00168)

[Related pathways]
  Glycolysis / Gluconeogenesis; Phenylalanine, tyrosine and tryptophan biosynthesis; Glyoxylate and dicarboxylate metabolism; Other carbon fixation pathways
